One subsystem of 2702.438 (emmamglass/bacterialvaginosis_interactions), a genome-scale metabolic model of Gardnerella vaginalis: 6 reactions and 18 genes.
The model file names no subsystems; reactions are grouped by the subsystem or pathway that their identifiers have in BiGG, VMH, KEGG or MetaCyc, so a group may be only a fragment of its pathway.
Gene identifiers with a prefix, such as bbp:BBPR_0482, appear to be sequence matches in KEGG and can belong to other species.

- beta-Lactose + H2O <=> beta D-Galactose + ALPHA-D-GLUCOSE in the cytosol. Lactose galactohydrolase (EC 3.2.1.108), encoded by bbp:BBPR_0482 or tit:Thit_0052 or gvg:HMPREF0421_21247 or gvg:HMPREF0421_21246 or alus:STSP2_02529 or gvh:HMPREF9231_1385 or lrs:PX52LOC_03356.
- Sucrose + H2O <=> D-Fructose + ALPHA-D-GLUCOSE in the cytosol. Sucrose Alpha-Glucohydrolase (EC 3.2.1.10, 3.2.1.20, 3.2.1.26), encoded by gvg:HMPREF0421_20204 or aft:BBF96_01660 or ane:AN27039_2097 or bfr:BF1397.
- ATP + Galactose <=> D-Galactose 1-phosphate + ADP + H+ in the cytosol. ATP:D-galactose 1-phosphotransferase (EC 2.7.1.6), encoded by gvg:HMPREF0421_21182.
- UDP-glucose + D-Galactose 1-phosphate <=> UDP-galactose + Glucose-1-phosphate in the cytosol. UDPglucose:alpha-D-galactose-1-phosphate uridylyltransferase (EC 2.7.7.12), encoded by gvh:HMPREF9231_0439 or gvg:HMPREF0421_21183.
- UDP-galactose <=> UDP-D-galacto-1,4-furanose in the cytosol. UDP-D-galactopyranose furanomutase (EC 5.4.99.9), encoded by gvg:HMPREF0421_20414 or lacy:A4V08_23345.
- UDP-glucose <=> UDP-galactose in the cytosol. 4-epimerase (EC 5.1.3.2), encoded by con:TQ29_09885 or gvg:HMPREF0421_21174.

Subsystem: Galactose metabolism